Brevundimonas-naejangsanensis (paromita98/RECONSTRUCTION-OF-GENOME-SCALE-METABOLIC-MODEL): L-arginine biosynthesis II (acetyl cycle)
Organism: Brevundimonas naejangsanensis
10 reactions and 7 genes.

1. hydrogen-carbonate:L-glutamine amido-ligase (ADP-forming, carbamate-phosphorylating) (rxn00414_c0), EC 6.3.5.5, 2.7.2.9
   H2O + 2 ATP + H2CO3 + L-Glutamine => Phosphate + 2 H+ + 2 ADP + Carbamoylphosphate + L-Glutamate  (cytosol)
   Genes: NZ_CP032707_1_1582541_1579290 and NZ_CP032707_1_1585996_1587114
   KEGG R00575; MetaNetX MNXR96485

2. Acetyl-CoA:L-glutamate N-acetyltransferase (rxn00192_c0), EC 2.3.1.1
   Acetyl-CoA + L-Glutamate => H+ + CoA + N-Acetyl-L-glutamate  (cytosol)
   Genes: NZ_CP032707_1_1364188_1365414
   KEGG R00259; MetaNetX MNXR95259

3. ATP:N-acetyl-L-glutamate 5-phosphotransferase (rxn01917_c0), EC 2.7.2.8
   ATP + N-Acetyl-L-glutamate <=> ADP + n-acetylglutamyl-phosphate  (cytosol)
   Genes: NZ_CP032707_1_643399_644298
   KEGG R02649; MetaNetX MNXR95256

4. N-acetyl-L-glutamate-5-semialdehyde:NADP+ 5-oxidoreductase (phosphrylating) (rxn02465_c0), EC 1.2.1.38
   Phosphate + NADP + 2-Acetamido-5-oxopentanoate <=> H+ + NADPH + n-acetylglutamyl-phosphate  (cytosol)
   KEGG R03443; MetaNetX MNXR95530

5. N2-Acetyl-L-ornithine:L-glutamate N-acetyltransferase (rxn01636_c0), EC 2.3.1.35
   L-Glutamate + N-Acetylornithine => N-Acetyl-L-glutamate + Ornithine  (cytosol)
   Genes: NZ_CP032707_1_1364188_1365414
   KEGG R02282; MetaNetX MNXR102221

6. Carbamoyl-phosphate:L-ornithine carbamoyltransferase (rxn01019_c0), EC 2.1.3.3
   Carbamoylphosphate + Ornithine => Phosphate + H+ + Citrulline  (cytosol)
   KEGG R01398; MetaNetX MNXR102137

7. L-Citrulline:L-aspartate ligase (AMP-forming) (rxn01434_c0), EC 6.3.4.5
   ATP + L-Aspartate + Citrulline => PPi + 2 H+ + AMP + L-Argininosuccinate  (cytosol)
   Genes: NZ_CP032707_1_1149518_1148304
   MetaNetX MNXR95949

8. 2-(Nomega-L-arginino)succinate arginine-lyase (fumarate-forming) (rxn00802_c0), EC 4.3.2.1
   L-Argininosuccinate <=> Fumarate + L-Arginine  (cytosol)
   Genes: NZ_CP032707_1_1429315_1427930
   MetaNetX MNXR95948

9. N2-Acetyl-L-ornithine:2-oxoglutarate aminotransferase (rxn01637_c0), EC 2.6.1.11, 2.6.1.69
   2-Oxoglutarate + N-Acetylornithine <=> L-Glutamate + 2-Acetamido-5-oxopentanoate  (cytosol)
   Genes: NZ_CP032707_1_861568_860429
   KEGG R02283; MetaNetX MNXR95388

10. rxn07456 (rxn07456_c0), EC 6.3.5.5, 2.7.2.9
   NH3 + 2 ATP + H2CO3 => Phosphate + 2 H+ + 2 ADP + Carbamoylphosphate  (cytosol)
   Genes: NZ_CP032707_1_1582541_1579290 and NZ_CP032707_1_1585996_1587114
   KEGG R07641; MetaNetX MNXR96486